Model Exported from COBRA Toolbox (emilpaulitz/PCM): exchange
Organism: an organism or community that the file does not name
21 reactions.

1. C00026[c]_EX (Exch_C00026[c])
   <=> alpha-Ketoglutarate, 2-Oxoglutarate [cytosol] + 5 constraint for import of oxaloacetate wrt carbon balance [chloroplast]

2. C00022[c]_EX (Exch_C00022[c])
   <=> Pyruvate [cytosol] + 3 constraint for import of oxaloacetate wrt carbon balance [chloroplast]

Boundary reactions, cytosol, both ways: Adenosine 5-triphosphate; Adenosine 5-diphosphate; Orthophosphate; Glucose; Oxaloacetate; Phosphoenolpyruvate; Dihydroxyacetone phosphate; Glyceraldehyde 3-phosphate; Malate; Glycolate; 3-Phosphoglycerate; D-Ribulose 5-phosphate; Maltose; D-Xylulose 5-phosphate; D-glycerate; D-Erythrose 4-phosphate; gamma-L-Glutamyl-L-cysteine; 5,6,7,8-Tetrahydrofolate; Ammonia.